Oryza_sativa_SEED_model (dengxiao01/model_contorl): Folate biosynthesis
Organism: Oryza sativa
14 reactions and 4 genes.
The model file names no subsystems; reactions are grouped by the subsystem or pathway that their identifiers have in BiGG, VMH, KEGG or MetaCyc, so a group may be only a fragment of its pathway.

- ATP + L-Glutamate + Tetrahydrofolate -> ADP + Phosphate + H+ + THF-L-glutamate in the cytosol_0. Tetrahydrofolate:L-glutamate gamma-ligase (ADP-forming) (EC 6.3.2.17), encoded by LOC_Os03g02030.1.
- ATP + L-Glutamate + Tetrahydrofolate -> ADP + Phosphate + H+ + THF-L-glutamate in the mitochondria_0. Tetrahydrofolate:L-glutamate gamma-ligase (ADP-forming) (EC 6.3.2.17), encoded by LOC_Os03g02030.1.
- L-Glutamine + Chorismate <-> L-Glutamate + ADC in the stroma_0. chorismate:L-glutamine aminotransferase (EC 2.6.1.85), encoded by unknown gene.
- ATP + L-Glutamate + Tetrahydrofolate -> ADP + Phosphate + H+ + THF-L-glutamate in the stroma_0. Tetrahydrofolate:L-glutamate gamma-ligase (ADP-forming) (EC 6.3.2.17), encoded by LOC_Os03g02030.1.
- ADC -> Pyruvate + H+ + ABEE in the stroma_0. aminodeoxychorismate lyase d0 (EC 4.1.3.38), encoded by LOC_Os02g17330.1.
- ATP + 6-hydroxymethyl dihydropterin -> AMP + H+ + 2-Amino-4-hydroxy-6-hydroxymethyl-7-8-dihydropteridinediphosphate in the mitochondria_0. ATP 2 amino 4 hydroxy 6 hydroxymethyl 7 8 dihydropteridine 6 pyrophosphotransferase m0 (EC 2.7.6.3), encoded by LOC_Os07g42632.1.
- ABEE + 2-Amino-4-hydroxy-6-hydroxymethyl-7-8-dihydropteridinediphosphate -> PPi + H+ + Dihydropteroate in the mitochondria_0. 2 amino 4 hydroxy 6 hydroxymethyl 7 8 dihydropteridine diphosphate 4 aminobenzoate 2 amino 4 hydroxydihydropteridine 6 methenyltransferase m0 (EC 2.5.1.15), encoded by LOC_Os07g42632.1.
- ATP + L-Glutamate + Dihydropteroate -> ADP + Phosphate + H+ + Dihydrofolate in the mitochondria_0. 7,8-dihydrofolate synthetase (EC 6.3.2.12, 6.3.2.17), encoded by unknown gene.
- Dihydroneopterin <-> Glycolaldehyde + 6-hydroxymethyl dihydropterin in the cytosol_0. 2 amino 4 hydroxy 6 D erythro 1 2 3 trihydroxypropyl 7 8 dihydropteridine glycolaldehyde lyase (EC 4.1.2.25), encoded by LOC_Os08g44210.1.
- ATP + 6-hydroxymethyl dihydropterin -> AMP + H+ + 2-Amino-4-hydroxy-6-hydroxymethyl-7-8-dihydropteridinediphosphate in the cytosol_0. ATP 2 amino 4 hydroxy 6 hydroxymethyl 7 8 dihydropteridine 6 pyrophosphotransferase (EC 2.7.6.3), encoded by LOC_Os07g42632.1.
- ABEE + 2-Amino-4-hydroxy-6-hydroxymethyl-7-8-dihydropteridinediphosphate -> PPi + H+ + Dihydropteroate in the cytosol_0. 2 amino 4 hydroxy 6 hydroxymethyl 7 8 dihydropteridine diphosphate 4 aminobenzoate 2 amino 4 hydroxydihydropteridine 6 methenyltransferase (EC 2.5.1.15), encoded by LOC_Os07g42632.1.
- Phosphate + Dihydroneopterin <-> H2O + Dihydroneopterin phosphate in the cytosol_0. Dihydroneopterin monophosphate dephosphorylase (EC 3.6.1.-), encoded by unknown gene.
- H2O + 7,8-Dihydroneopterin 3'-triphosphate -> PPi + 2 H+ + Dihydroneopterin phosphate in the cytosol_0. Dihydroneopterin triphosphate pyrophosphatase (EC 3.6.1.-, 3.6.1.67), encoded by unknown gene.
- ADC -> Pyruvate + H+ + ABEE in the cytosol_0. aminodeoxychorismate lyase (EC 4.1.3.38), encoded by LOC_Os02g17330.1.

Genes: LOC_Os03g02030.1, LOC_Os07g42632.1, LOC_Os08g44210.1, LOC_Os02g17330.1